Exchange and demand reactions in Gardnerella vaginalis
Subsystem of 2702.441 (emmamglass/bacterialvaginosis_interactions), a genome-scale metabolic model of Gardnerella vaginalis. It holds 73 reactions.

Boundary reactions, extracellular, both ways: FADH2; Oxaloacetate; Quinolinate; Cl-; L-met-L-ala; 5-Methyltetrahydrofolate; Tetradecenoyl-CoA; L-ala-L-leu; Sulfate; Farnesyldiphosphate; Selenocysteine; Ala-Ala; Tetrathionate; tetracosanoate; dAMP; Malonyl-CoA; Citrate; Mg; Selenate; K+; fructoselysine; Selenite; L-ala-L-his; Farnesylfarnesylgeraniol; Na+; Celloheptaose; UDP-N-acetylglucosamine; Sphinganine 1-phosphate; L-Malate; Supraene; fe3; L-Prolinylglycine; Co3+; Dethiobiotin; 3-Methyl-2-oxobutanoate; 3MOP; Mn2+; Catechol; L-ala-L-gln; L-alanine-D-glutamate-meso-2,6-diaminoheptanedioate-D-alanine; Glycerophosphoglycerol; hexadecanoyl-acp; Ca2+; Acetyl-ACP; TPP; H2O; methymenaquinol 7; H+; Sulfite; L-Alanine; L-Arginine; L-Asparagine; L-Aspartate; L-Cysteine; L-Glutamine; L-Glutamate; Glycine; L-Histidine; L-Isoleucine; L-Leucine; L-Lysine; L-Methionine; L-Phenylalanine; L-Proline; L-Serine; L-Threonine; L-Tryptophan; L-Tyrosine; L-Valine; D-Glucose; Co2+; Fe2+.
Boundary reactions, cytosol, leaves the system: Biomass.